Inositol phosphate metabolism in Flavobacterium indicum (strain DSM 17447 / CIP 109464 / GPTSA100-9)
Subsystem of Path2Models BMID000000141683, a genome-scale metabolic model of Flavobacterium indicum (strain DSM 17447 / CIP 109464 / GPTSA100-9). It holds 1 reaction and 1 gene.
The model assigns no subsystems; reactions are grouped by the KEGG pathway of their KEGG reaction, so a group may be only a fragment of its pathway. Arrows are two-way because the pipeline did not curate directions.

reaction | equation | compartment | EC | gene rule | PMID
MNXR5115_i: D-glyceraldehyde-3-phosphate aldose-ketose-isomerase | glycerone phosphate <-> D-glyceraldehyde 3-phosphate | intracellular | 5.3.1.1 | KQS_04050 | -